One subsystem of ecModel_batch (SysBioChalmers/EnzymeConstrained_humanModels), a genome-scale metabolic model of Homo sapiens: 30 reactions and 12 genes.

1. HMR_0545
   0.0001 (10Z)-heptadecenoyl-CoA + 0.0001 (11Z)-docosenoyl-CoA + 0.0001 (11Z)-eicosenoyl-CoA + 0.0001 (11Z,14Z)-eicosadienoyl-CoA + 0.0001 (11Z,14Z,17Z)-eicosatrienoyl-CoA + 0.0001 (13Z)-docosenoyl-CoA + 0.0001 (13Z)-eicosenoyl-CoA + 0.0001 (13Z)-octadecenoyl-CoA + 0.0001 (13Z,16Z)-docosadienoyl-CoA + 0.0001 (15Z)-tetracosenoyl-CoA + 0.0008 (4Z,7Z,10Z,13Z,16Z)-docosapentaenoyl-CoA + 0.0268 (4Z,7Z,10Z,13Z,16Z,19Z)-docosahexaenoyl-CoA + 0.0001 (5Z,8Z,11Z)-eicosatrienoyl-CoA + 0.0068 (5Z,8Z,11Z,14Z,17Z)-eicosapentaenoyl-CoA + 0.0001 (6Z,9Z)-octadecadienoyl-CoA + 0.0024 (6Z,9Z,12Z,15Z)-octadecatetraenoyl-CoA + 0.0001 (6Z,9Z,12Z,15Z,18Z)-tetracosapentaenoyl-CoA + 0.0001 (6Z,9Z,12Z,15Z,18Z,21Z)-tetracosahexaenoyl-CoA + 0.0001 (7Z)-octadecenoyl-CoA + 0.0001 (7Z)-tetradecenoyl-CoA + 0.0008 (7Z,10Z,13Z,16Z)-docosatetraenoyl-CoA + 0.0053 (7Z,10Z,13Z,16Z,19Z)-docosapentaenoyl-CoA + 0.0001 (8Z,11Z)-eicosadienoyl-CoA + 0.0001 (8Z,11Z,14Z,17Z)-eicosatetraenoyl-CoA + 0.0001 (9E)-octadecenoyl-CoA + 0.0001 (9E)-tetradecenoyl-CoA + 0.0001 (9Z,12Z,15Z,18Z)-tetracosatetraenoyl-CoA + 0.0001 (9Z,12Z,15Z,18Z,21Z)-tetracosapentaenoyl-CoA + 0.0001 10,13,16,19-docosatetraenoyl-CoA + 0.0001 10,13,16-docosatrienoyl-CoA + 0.0001 12,15,18,21-tetracosatetraenoyl-CoA + 0.0001 13,16,19-docosatrienoyl-CoA + 0.0001 5-tetradecenoyl-CoA + 0.0288 7-hexadecenoyl-CoA + 0.0001 9-eicosenoyl-CoA + 0.0001 9-heptadecenoyl-CoA + 0.0544 arachidonyl-CoA + 0.0241 cis-vaccenoyl-CoA + 0.0091 dihomo-gamma-linolenoyl-CoA + 0.0001 docosanoyl-CoA + 0.0001 eicosanoyl-CoA + 0.0048 gamma-linolenoyl-CoA + 0.0001 heneicosanoyl-CoA + 0.0001 heptadecanoyl-CoA + 0.0001 hexacosanoyl-CoA + 0.0001 hexacosenoyl-CoA + 0.0001 lauroyl-CoA + 0.0031 linolenoyl-CoA + 0.16 linoleoyl-CoA + 0.0174 myristoyl-CoA + 0.0001 nonadecanoyl-CoA + 0.2632 oleoyl-CoA + 0.0001 palmitoleoyl-CoA + 0.27 palmitoyl-CoA + 0.0001 pentadecanoyl-CoA + 0.118 stearoyl-CoA + 0.0001 tetracosanoyl-CoA + 0.0001 tricosanoyl-CoA + 0.0001 tridecanoyl-CoA -> acyl-CoA-CL pool  (cytosol)

2. HMR_0546
   0.0001 (10Z)-heptadecenoyl-CoA + 0.0001 (11Z)-docosenoyl-CoA + 0.0001 (11Z)-eicosenoyl-CoA + 0.0001 (11Z,14Z)-eicosadienoyl-CoA + 0.0001 (11Z,14Z,17Z)-eicosatrienoyl-CoA + 0.0001 (13Z)-docosenoyl-CoA + 0.0001 (13Z)-eicosenoyl-CoA + 0.0001 (13Z)-octadecenoyl-CoA + 0.0001 (13Z,16Z)-docosadienoyl-CoA + 0.0001 (15Z)-tetracosenoyl-CoA + 0.0016 (4Z,7Z,10Z,13Z,16Z)-docosapentaenoyl-CoA + 0.0081 (4Z,7Z,10Z,13Z,16Z,19Z)-docosahexaenoyl-CoA + 0.0001 (5Z,8Z,11Z)-eicosatrienoyl-CoA + 0.0003 (5Z,8Z,11Z,14Z,17Z)-eicosapentaenoyl-CoA + 0.0001 (6Z,9Z)-octadecadienoyl-CoA + 0.0025 (6Z,9Z,12Z,15Z)-octadecatetraenoyl-CoA + 0.0001 (6Z,9Z,12Z,15Z,18Z)-tetracosapentaenoyl-CoA + 0.0001 (6Z,9Z,12Z,15Z,18Z,21Z)-tetracosahexaenoyl-CoA + 0.0001 (7Z)-octadecenoyl-CoA + 0.0001 (7Z)-tetradecenoyl-CoA + 0.0032 (7Z,10Z,13Z,16Z)-docosatetraenoyl-CoA + 0.0018 (7Z,10Z,13Z,16Z,19Z)-docosapentaenoyl-CoA + 0.0001 (8Z,11Z)-eicosadienoyl-CoA + 0.0001 (8Z,11Z,14Z,17Z)-eicosatetraenoyl-CoA + 0.0001 (9E)-octadecenoyl-CoA + 0.0001 (9E)-tetradecenoyl-CoA + 0.0001 (9Z,12Z,15Z,18Z)-tetracosatetraenoyl-CoA + 0.0001 (9Z,12Z,15Z,18Z,21Z)-tetracosapentaenoyl-CoA + 0.0001 10,13,16,19-docosatetraenoyl-CoA + 0.0001 10,13,16-docosatrienoyl-CoA + 0.0001 12,15,18,21-tetracosatetraenoyl-CoA + 0.0001 13,16,19-docosatrienoyl-CoA + 0.0001 5-tetradecenoyl-CoA + 0.0229 7-hexadecenoyl-CoA + 0.0001 9-eicosenoyl-CoA + 0.0001 9-heptadecenoyl-CoA + 0.0521 arachidonyl-CoA + 0.0217 cis-vaccenoyl-CoA + 0.0023 dihomo-gamma-linolenoyl-CoA + 0.0001 docosanoyl-CoA + 0.0001 eicosanoyl-CoA + 0.003 gamma-linolenoyl-CoA + 0.0001 heneicosanoyl-CoA + 0.0001 heptadecanoyl-CoA + 0.0001 hexacosanoyl-CoA + 0.0001 hexacosenoyl-CoA + 0.0001 lauroyl-CoA + 0.0119 linolenoyl-CoA + 0.281 linoleoyl-CoA + 0.0024 myristoyl-CoA + 0.0001 nonadecanoyl-CoA + 0.4226 oleoyl-CoA + 0.0001 palmitoleoyl-CoA + 0.12 palmitoyl-CoA + 0.0001 pentadecanoyl-CoA + 0.0384 stearoyl-CoA + 0.0001 tetracosanoyl-CoA + 0.0001 tricosanoyl-CoA + 0.0001 tridecanoyl-CoA -> acyl-CoA-LD-TG2 pool  (cytosol)

3. HMR_0547
   0.0001 (10Z)-heptadecenoyl-CoA + 0.0001 (11Z)-docosenoyl-CoA + 0.0001 (11Z)-eicosenoyl-CoA + 0.0001 (11Z,14Z)-eicosadienoyl-CoA + 0.0001 (11Z,14Z,17Z)-eicosatrienoyl-CoA + 0.0001 (13Z)-docosenoyl-CoA + 0.0001 (13Z)-eicosenoyl-CoA + 0.0001 (13Z)-octadecenoyl-CoA + 0.0001 (13Z,16Z)-docosadienoyl-CoA + 0.0001 (15Z)-tetracosenoyl-CoA + 0.0011 (4Z,7Z,10Z,13Z,16Z)-docosapentaenoyl-CoA + 0.0221 (4Z,7Z,10Z,13Z,16Z,19Z)-docosahexaenoyl-CoA + 0.0001 (5Z,8Z,11Z)-eicosatrienoyl-CoA + 0.0035 (5Z,8Z,11Z,14Z,17Z)-eicosapentaenoyl-CoA + 0.0001 (6Z,9Z)-octadecadienoyl-CoA + 0.0026 (6Z,9Z,12Z,15Z)-octadecatetraenoyl-CoA + 0.0001 (6Z,9Z,12Z,15Z,18Z)-tetracosapentaenoyl-CoA + 0.0001 (6Z,9Z,12Z,15Z,18Z,21Z)-tetracosahexaenoyl-CoA + 0.0001 (7Z)-octadecenoyl-CoA + 0.0001 (7Z)-tetradecenoyl-CoA + 0.0022 (7Z,10Z,13Z,16Z)-docosatetraenoyl-CoA + 0.0038 (7Z,10Z,13Z,16Z,19Z)-docosapentaenoyl-CoA + 0.0001 (8Z,11Z)-eicosadienoyl-CoA + 0.0001 (8Z,11Z,14Z,17Z)-eicosatetraenoyl-CoA + 0.0001 (9E)-octadecenoyl-CoA + 0.0001 (9E)-tetradecenoyl-CoA + 0.0001 (9Z,12Z,15Z,18Z)-tetracosatetraenoyl-CoA + 0.0001 (9Z,12Z,15Z,18Z,21Z)-tetracosapentaenoyl-CoA + 0.0001 10,13,16,19-docosatetraenoyl-CoA + 0.0001 10,13,16-docosatrienoyl-CoA + 0.0001 12,15,18,21-tetracosatetraenoyl-CoA + 0.0001 13,16,19-docosatrienoyl-CoA + 0.0001 5-tetradecenoyl-CoA + 0.014 7-hexadecenoyl-CoA + 0.0001 9-eicosenoyl-CoA + 0.0001 9-heptadecenoyl-CoA + 0.0264 arachidonyl-CoA + 0.0194 cis-vaccenoyl-CoA + 0.0141 dihomo-gamma-linolenoyl-CoA + 0.0001 docosanoyl-CoA + 0.0001 eicosanoyl-CoA + 0.0081 gamma-linolenoyl-CoA + 0.0001 heneicosanoyl-CoA + 0.0001 heptadecanoyl-CoA + 0.0001 hexacosanoyl-CoA + 0.0001 hexacosenoyl-CoA + 0.0001 lauroyl-CoA + 0.0023 linolenoyl-CoA + 0.278 linoleoyl-CoA + 0.003 myristoyl-CoA + 0.0001 nonadecanoyl-CoA + 0.4519 oleoyl-CoA + 0.0001 palmitoleoyl-CoA + 0.0849 palmitoyl-CoA + 0.0001 pentadecanoyl-CoA + 0.0584 stearoyl-CoA + 0.0001 tetracosanoyl-CoA + 0.0001 tricosanoyl-CoA + 0.0001 tridecanoyl-CoA -> acyl-CoA-LD-TG3 pool  (cytosol)

4. HMR_0548
   0.0005 (10Z)-heptadecenoyl-CoA + 0.0005 (11Z)-docosenoyl-CoA + 0.0005 (11Z)-eicosenoyl-CoA + 0.0005 (11Z,14Z)-eicosadienoyl-CoA + 0.0005 (11Z,14Z,17Z)-eicosatrienoyl-CoA + 0.0005 (13Z)-docosenoyl-CoA + 0.0005 (13Z)-eicosenoyl-CoA + 0.0005 (13Z)-octadecenoyl-CoA + 0.0005 (13Z,16Z)-docosadienoyl-CoA + 0.0005 (15Z)-tetracosenoyl-CoA + 0.0039 (4Z,7Z,10Z,13Z,16Z)-docosapentaenoyl-CoA + 0.0252 (4Z,7Z,10Z,13Z,16Z,19Z)-docosahexaenoyl-CoA + 0.0005 (5Z,8Z,11Z)-eicosatrienoyl-CoA + 0.0109 (5Z,8Z,11Z,14Z,17Z)-eicosapentaenoyl-CoA + 0.0005 (6Z,9Z)-octadecadienoyl-CoA + 0.0026 (6Z,9Z,12Z,15Z)-octadecatetraenoyl-CoA + 0.0005 (6Z,9Z,12Z,15Z,18Z)-tetracosapentaenoyl-CoA + 0.0005 (6Z,9Z,12Z,15Z,18Z,21Z)-tetracosahexaenoyl-CoA + 0.0005 (7Z)-octadecenoyl-CoA + 0.0005 (7Z)-tetradecenoyl-CoA + 0.0011 (7Z,10Z,13Z,16Z)-docosatetraenoyl-CoA + 0.0056 (7Z,10Z,13Z,16Z,19Z)-docosapentaenoyl-CoA + 0.0005 (8Z,11Z)-eicosadienoyl-CoA + 0.0178 (8Z,11Z,14Z,17Z)-eicosatetraenoyl-CoA + 0.0005 (9E)-octadecenoyl-CoA + 0.0005 (9E)-tetradecenoyl-CoA + 0.0005 (9Z,12Z,15Z,18Z)-tetracosatetraenoyl-CoA + 0.0005 (9Z,12Z,15Z,18Z,21Z)-tetracosapentaenoyl-CoA + 0.0005 10,13,16,19-docosatetraenoyl-CoA + 0.0005 10,13,16-docosatrienoyl-CoA + 0.0005 12,15,18,21-tetracosatetraenoyl-CoA + 0.0005 13,16,19-docosatrienoyl-CoA + 0.0005 5-tetradecenoyl-CoA + 0.0105 7-hexadecenoyl-CoA + 0.0005 9-eicosenoyl-CoA + 0.0005 9-heptadecenoyl-CoA + 0.0709 arachidonyl-CoA + 0.0271 cis-vaccenoyl-CoA + 0.0228 dihomo-gamma-linolenoyl-CoA + 0.0005 docosanoyl-CoA + 0.0005 eicosanoyl-CoA + 0.0036 gamma-linolenoyl-CoA + 0.0005 heneicosanoyl-CoA + 0.0005 heptadecanoyl-CoA + 0.0005 hexacosanoyl-CoA + 0.0005 hexacosenoyl-CoA + 0.0005 lauroyl-CoA + 0.0047 linolenoyl-CoA + 0.2479 linoleoyl-CoA + 0.0054 myristoyl-CoA + 0.0005 nonadecanoyl-CoA + 0.1143 oleoyl-CoA + 0.0005 palmitoleoyl-CoA + 0.2781 palmitoyl-CoA + 0.0005 pentadecanoyl-CoA + 0.1271 stearoyl-CoA + 0.0005 tetracosanoyl-CoA + 0.0005 tricosanoyl-CoA + 0.0005 tridecanoyl-CoA -> acyl-CoA-LD-PC pool  (cytosol)

5. HMR_0549
   0.0005 (10Z)-heptadecenoyl-CoA + 0.0005 (11Z)-docosenoyl-CoA + 0.0005 (11Z)-eicosenoyl-CoA + 0.0005 (11Z,14Z)-eicosadienoyl-CoA + 0.0005 (11Z,14Z,17Z)-eicosatrienoyl-CoA + 0.0005 (13Z)-docosenoyl-CoA + 0.0005 (13Z)-eicosenoyl-CoA + 0.0005 (13Z)-octadecenoyl-CoA + 0.0005 (13Z,16Z)-docosadienoyl-CoA + 0.0005 (15Z)-tetracosenoyl-CoA + 0.0052 (4Z,7Z,10Z,13Z,16Z)-docosapentaenoyl-CoA + 0.0459 (4Z,7Z,10Z,13Z,16Z,19Z)-docosahexaenoyl-CoA + 0.0005 (5Z,8Z,11Z)-eicosatrienoyl-CoA + 0.0221 (5Z,8Z,11Z,14Z,17Z)-eicosapentaenoyl-CoA + 0.0005 (6Z,9Z)-octadecadienoyl-CoA + 0.0025 (6Z,9Z,12Z,15Z)-octadecatetraenoyl-CoA + 0.0005 (6Z,9Z,12Z,15Z,18Z)-tetracosapentaenoyl-CoA + 0.0005 (6Z,9Z,12Z,15Z,18Z,21Z)-tetracosahexaenoyl-CoA + 0.0005 (7Z)-octadecenoyl-CoA + 0.0005 (7Z)-tetradecenoyl-CoA + 0.0007 (7Z,10Z,13Z,16Z)-docosatetraenoyl-CoA + 0.0067 (7Z,10Z,13Z,16Z,19Z)-docosapentaenoyl-CoA + 0.0005 (8Z,11Z)-eicosadienoyl-CoA + 0.0163 (8Z,11Z,14Z,17Z)-eicosatetraenoyl-CoA + 0.0005 (9E)-octadecenoyl-CoA + 0.0005 (9E)-tetradecenoyl-CoA + 0.0005 (9Z,12Z,15Z,18Z)-tetracosatetraenoyl-CoA + 0.0005 (9Z,12Z,15Z,18Z,21Z)-tetracosapentaenoyl-CoA + 0.0005 10,13,16,19-docosatetraenoyl-CoA + 0.0005 10,13,16-docosatrienoyl-CoA + 0.0005 12,15,18,21-tetracosatetraenoyl-CoA + 0.0005 13,16,19-docosatrienoyl-CoA + 0.0005 5-tetradecenoyl-CoA + 0.0327 7-hexadecenoyl-CoA + 0.0005 9-eicosenoyl-CoA + 0.0005 9-heptadecenoyl-CoA + 0.2125 arachidonyl-CoA + 0.0285 cis-vaccenoyl-CoA + 0.0411 dihomo-gamma-linolenoyl-CoA + 0.0005 docosanoyl-CoA + 0.0005 eicosanoyl-CoA + 0.0011 gamma-linolenoyl-CoA + 0.0005 heneicosanoyl-CoA + 0.0005 heptadecanoyl-CoA + 0.0005 hexacosanoyl-CoA + 0.0005 hexacosenoyl-CoA + 0.0005 lauroyl-CoA + 0.0166 linolenoyl-CoA + 0.1312 linoleoyl-CoA + 0.0319 myristoyl-CoA + 0.0005 nonadecanoyl-CoA + 0.0619 oleoyl-CoA + 0.0005 palmitoleoyl-CoA + 0.1243 palmitoyl-CoA + 0.0005 pentadecanoyl-CoA + 0.1983 stearoyl-CoA + 0.0005 tetracosanoyl-CoA + 0.0005 tricosanoyl-CoA + 0.0005 tridecanoyl-CoA -> acyl-CoA-LD-PE pool  (cytosol)

6. HMR_0550
   0.0005 (10Z)-heptadecenoyl-CoA + 0.0005 (11Z)-docosenoyl-CoA + 0.0005 (11Z)-eicosenoyl-CoA + 0.0005 (11Z,14Z)-eicosadienoyl-CoA + 0.0005 (11Z,14Z,17Z)-eicosatrienoyl-CoA + 0.0005 (13Z)-docosenoyl-CoA + 0.0005 (13Z)-eicosenoyl-CoA + 0.0005 (13Z)-octadecenoyl-CoA + 0.0005 (13Z,16Z)-docosadienoyl-CoA + 0.0005 (15Z)-tetracosenoyl-CoA + 0.0055 (4Z,7Z,10Z,13Z,16Z)-docosapentaenoyl-CoA + 0.0931 (4Z,7Z,10Z,13Z,16Z,19Z)-docosahexaenoyl-CoA + 0.0005 (5Z,8Z,11Z)-eicosatrienoyl-CoA + 0.0286 (5Z,8Z,11Z,14Z,17Z)-eicosapentaenoyl-CoA + 0.0005 (6Z,9Z)-octadecadienoyl-CoA + 0.0025 (6Z,9Z,12Z,15Z)-octadecatetraenoyl-CoA + 0.0005 (6Z,9Z,12Z,15Z,18Z)-tetracosapentaenoyl-CoA + 0.0005 (6Z,9Z,12Z,15Z,18Z,21Z)-tetracosahexaenoyl-CoA + 0.0005 (7Z)-octadecenoyl-CoA + 0.0005 (7Z)-tetradecenoyl-CoA + 0.0043 (7Z,10Z,13Z,16Z)-docosatetraenoyl-CoA + 0.0329 (7Z,10Z,13Z,16Z,19Z)-docosapentaenoyl-CoA + 0.0005 (8Z,11Z)-eicosadienoyl-CoA + 0.0174 (8Z,11Z,14Z,17Z)-eicosatetraenoyl-CoA + 0.0005 (9E)-octadecenoyl-CoA + 0.0005 (9E)-tetradecenoyl-CoA + 0.0005 (9Z,12Z,15Z,18Z)-tetracosatetraenoyl-CoA + 0.0005 (9Z,12Z,15Z,18Z,21Z)-tetracosapentaenoyl-CoA + 0.0005 10,13,16,19-docosatetraenoyl-CoA + 0.0005 10,13,16-docosatrienoyl-CoA + 0.0005 12,15,18,21-tetracosatetraenoyl-CoA + 0.0005 13,16,19-docosatrienoyl-CoA + 0.0005 5-tetradecenoyl-CoA + 0.0058 7-hexadecenoyl-CoA + 0.0005 9-eicosenoyl-CoA + 0.0005 9-heptadecenoyl-CoA + 0.2005 arachidonyl-CoA + 0.0131 cis-vaccenoyl-CoA + 0.0089 dihomo-gamma-linolenoyl-CoA + 0.0005 docosanoyl-CoA + 0.0005 eicosanoyl-CoA + 0.0011 gamma-linolenoyl-CoA + 0.0005 heneicosanoyl-CoA + 0.0005 heptadecanoyl-CoA + 0.0005 hexacosanoyl-CoA + 0.0005 hexacosenoyl-CoA + 0.0005 lauroyl-CoA + 0.0035 linolenoyl-CoA + 0.0177 linoleoyl-CoA + 0.0055 myristoyl-CoA + 0.0005 nonadecanoyl-CoA + 0.0323 oleoyl-CoA + 0.0005 palmitoleoyl-CoA + 0.0337 palmitoyl-CoA + 0.0005 pentadecanoyl-CoA + 0.4731 stearoyl-CoA + 0.0005 tetracosanoyl-CoA + 0.0005 tricosanoyl-CoA + 0.0005 tridecanoyl-CoA -> acyl-CoA-LD-PS pool  (cytosol)

7. HMR_0551
   0.0005 (10Z)-heptadecenoyl-CoA + 0.0005 (11Z)-docosenoyl-CoA + 0.0005 (11Z)-eicosenoyl-CoA + 0.0005 (11Z,14Z)-eicosadienoyl-CoA + 0.0005 (11Z,14Z,17Z)-eicosatrienoyl-CoA + 0.0005 (13Z)-docosenoyl-CoA + 0.0005 (13Z)-eicosenoyl-CoA + 0.0005 (13Z)-octadecenoyl-CoA + 0.0005 (13Z,16Z)-docosadienoyl-CoA + 0.0005 (15Z)-tetracosenoyl-CoA + 0.0124 (4Z,7Z,10Z,13Z,16Z)-docosapentaenoyl-CoA + 0.0269 (4Z,7Z,10Z,13Z,16Z,19Z)-docosahexaenoyl-CoA + 0.0005 (5Z,8Z,11Z)-eicosatrienoyl-CoA + 0.0043 (5Z,8Z,11Z,14Z,17Z)-eicosapentaenoyl-CoA + 0.0005 (6Z,9Z)-octadecadienoyl-CoA + 0.0027 (6Z,9Z,12Z,15Z)-octadecatetraenoyl-CoA + 0.0005 (6Z,9Z,12Z,15Z,18Z)-tetracosapentaenoyl-CoA + 0.0005 (6Z,9Z,12Z,15Z,18Z,21Z)-tetracosahexaenoyl-CoA + 0.0005 (7Z)-octadecenoyl-CoA + 0.0005 (7Z)-tetradecenoyl-CoA + 0.0031 (7Z,10Z,13Z,16Z)-docosatetraenoyl-CoA + 0.0101 (7Z,10Z,13Z,16Z,19Z)-docosapentaenoyl-CoA + 0.0005 (8Z,11Z)-eicosadienoyl-CoA + 0.0179 (8Z,11Z,14Z,17Z)-eicosatetraenoyl-CoA + 0.0005 (9E)-octadecenoyl-CoA + 0.0005 (9E)-tetradecenoyl-CoA + 0.0005 (9Z,12Z,15Z,18Z)-tetracosatetraenoyl-CoA + 0.0005 (9Z,12Z,15Z,18Z,21Z)-tetracosapentaenoyl-CoA + 0.0005 10,13,16,19-docosatetraenoyl-CoA + 0.0005 10,13,16-docosatrienoyl-CoA + 0.0005 12,15,18,21-tetracosatetraenoyl-CoA + 0.0005 13,16,19-docosatrienoyl-CoA + 0.0005 5-tetradecenoyl-CoA + 0.0053 7-hexadecenoyl-CoA + 0.0005 9-eicosenoyl-CoA + 0.0005 9-heptadecenoyl-CoA + 0.2118 arachidonyl-CoA + 0.0266 cis-vaccenoyl-CoA + 0.0228 dihomo-gamma-linolenoyl-CoA + 0.0005 docosanoyl-CoA + 0.0005 eicosanoyl-CoA + 0.0012 gamma-linolenoyl-CoA + 0.0005 heneicosanoyl-CoA + 0.0005 heptadecanoyl-CoA + 0.0005 hexacosanoyl-CoA + 0.0005 hexacosenoyl-CoA + 0.0005 lauroyl-CoA + 0.0019 linolenoyl-CoA + 0.0678 linoleoyl-CoA + 0.0056 myristoyl-CoA + 0.0005 nonadecanoyl-CoA + 0.136 oleoyl-CoA + 0.0005 palmitoleoyl-CoA + 0.0678 palmitoyl-CoA + 0.0005 pentadecanoyl-CoA + 0.3553 stearoyl-CoA + 0.0005 tetracosanoyl-CoA + 0.0005 tricosanoyl-CoA + 0.0005 tridecanoyl-CoA -> acyl-CoA-LD-PI pool  (cytosol)

8. HMR_0553
   0.0001 (10Z)-heptadecenoyl-CoA + 0.0001 (11Z)-docosenoyl-CoA + 0.0001 (11Z)-eicosenoyl-CoA + 0.0001 (11Z,14Z)-eicosadienoyl-CoA + 0.0001 (11Z,14Z,17Z)-eicosatrienoyl-CoA + 0.0001 (13Z)-docosenoyl-CoA + 0.0001 (13Z)-eicosenoyl-CoA + 0.0001 (13Z)-octadecenoyl-CoA + 0.0001 (13Z,16Z)-docosadienoyl-CoA + 0.0001 (15Z)-tetracosenoyl-CoA + 0.0016 (4Z,7Z,10Z,13Z,16Z)-docosapentaenoyl-CoA + 0.0081 (4Z,7Z,10Z,13Z,16Z,19Z)-docosahexaenoyl-CoA + 0.0001 (5Z,8Z,11Z)-eicosatrienoyl-CoA + 0.0003 (5Z,8Z,11Z,14Z,17Z)-eicosapentaenoyl-CoA + 0.0001 (6Z,9Z)-octadecadienoyl-CoA + 0.0025 (6Z,9Z,12Z,15Z)-octadecatetraenoyl-CoA + 0.0001 (6Z,9Z,12Z,15Z,18Z)-tetracosapentaenoyl-CoA + 0.0001 (6Z,9Z,12Z,15Z,18Z,21Z)-tetracosahexaenoyl-CoA + 0.0001 (7Z)-octadecenoyl-CoA + 0.0001 (7Z)-tetradecenoyl-CoA + 0.0032 (7Z,10Z,13Z,16Z)-docosatetraenoyl-CoA + 0.0018 (7Z,10Z,13Z,16Z,19Z)-docosapentaenoyl-CoA + 0.0001 (8Z,11Z)-eicosadienoyl-CoA + 0.0001 (8Z,11Z,14Z,17Z)-eicosatetraenoyl-CoA + 0.0001 (9E)-octadecenoyl-CoA + 0.0001 (9E)-tetradecenoyl-CoA + 0.0001 (9Z,12Z,15Z,18Z)-tetracosatetraenoyl-CoA + 0.0001 (9Z,12Z,15Z,18Z,21Z)-tetracosapentaenoyl-CoA + 0.0001 10,13,16,19-docosatetraenoyl-CoA + 0.0001 10,13,16-docosatrienoyl-CoA + 0.0001 12,15,18,21-tetracosatetraenoyl-CoA + 0.0001 13,16,19-docosatrienoyl-CoA + 0.0001 5-tetradecenoyl-CoA + 0.0229 7-hexadecenoyl-CoA + 0.0001 9-eicosenoyl-CoA + 0.0001 9-heptadecenoyl-CoA + 0.0521 arachidonyl-CoA + 0.0217 cis-vaccenoyl-CoA + 0.0023 dihomo-gamma-linolenoyl-CoA + 0.0001 docosanoyl-CoA + 0.0001 eicosanoyl-CoA + 0.003 gamma-linolenoyl-CoA + 0.0001 heneicosanoyl-CoA + 0.0001 heptadecanoyl-CoA + 0.0001 hexacosanoyl-CoA + 0.0001 hexacosenoyl-CoA + 0.0001 lauroyl-CoA + 0.0119 linolenoyl-CoA + 0.281 linoleoyl-CoA + 0.0024 myristoyl-CoA + 0.0001 nonadecanoyl-CoA + 0.4226 oleoyl-CoA + 0.0001 palmitoleoyl-CoA + 0.12 palmitoyl-CoA + 0.0001 pentadecanoyl-CoA + 0.0384 stearoyl-CoA + 0.0001 tetracosanoyl-CoA + 0.0001 tricosanoyl-CoA + 0.0001 tridecanoyl-CoA -> acyl-CoA-bile-PC pool  (cytosol)

9. HMR_0559
   0.0005 1-acylglycerol-3P-10,13,16,19-doco + 0.0005 1-acylglycerol-3P-10,13,16-docosa + 0.0005 1-acylglycerol-3P-10-heptade + 0.0005 1-acylglycerol-3P-11,14,17-eico + 0.0005 1-acylglycerol-3P-11,14-eicosa + 0.0005 1-acylglycerol-3P-11-docose + 0.0005 1-acylglycerol-3P-11-eico + 0.0005 1-acylglycerol-3P-12,15,18,21-tetra + 0.0005 1-acylglycerol-3P-13,16,19-doco + 0.0005 1-acylglycerol-3P-13,16-docosa + 0.0005 1-acylglycerol-3P-13-docose + 0.0005 1-acylglycerol-3P-13-eicose + 0.0005 1-acylglycerol-3P-13-octade + 0.0005 1-acylglycerol-3P-15-tetra + 0.0269 1-acylglycerol-3P-4,7,10,13,16,19-doco + 0.0124 1-acylglycerol-3P-4,7,10,13,16-docosa + 0.0043 1-acylglycerol-3P-5,8,11,14,17-eico + 0.0005 1-acylglycerol-3P-5,8,11-eico + 0.0005 1-acylglycerol-3P-5-tetrade + 0.0005 1-acylglycerol-3P-6,9,12,15,18,21-tetra + 0.0005 1-acylglycerol-3P-6,9,12,15,18-tetraco + 0.0027 1-acylglycerol-3P-6,9,12,15-octa + 0.0005 1-acylglycerol-3P-6,9-octa + 0.0101 1-acylglycerol-3P-7,10,13,16,19-docosa + 0.0031 1-acylglycerol-3P-7,10,13,16-docosa + 0.0053 1-acylglycerol-3P-7-hexade + 0.0005 1-acylglycerol-3P-7-octade + 0.0005 1-acylglycerol-3P-7-tetrade + 0.0179 1-acylglycerol-3P-8,11,14,17-eico + 0.0005 1-acylglycerol-3P-8,11-eico + 0.0005 1-acylglycerol-3P-9,12,15,18,21-tetra + 0.0005 1-acylglycerol-3P-9,12,15,18-tetraco + 0.0005 1-acylglycerol-3P-9-eicose + 0.0005 1-acylglycerol-3P-9-heptade + 0.0005 1-acylglycerol-3P-9-octade + 0.0005 1-acylglycerol-3P-9-tetrade + 0.2118 1-acylglycerol-3P-arach + 0.0266 1-acylglycerol-3P-cis-vac + 0.0228 1-acylglycerol-3P-dihomo-gamma + 0.0005 1-acylglycerol-3P-docosa + 0.0005 1-acylglycerol-3P-eico + 0.0012 1-acylglycerol-3P-gamma-lin + 0.0005 1-acylglycerol-3P-heneico + 0.0005 1-acylglycerol-3P-heptade + 0.0005 1-acylglycerol-3P-hexacosa + 0.0005 1-acylglycerol-3P-hexecose + 0.0005 1-acylglycerol-3P-laur + 0.0678 1-acylglycerol-3P-lin + 0.0019 1-acylglycerol-3P-linolen + 0.0056 1-acylglycerol-3P-myrist + 0.0005 1-acylglycerol-3P-nanode + 0.136 1-acylglycerol-3P-ol + 0.0678 1-acylglycerol-3P-palm + 0.0005 1-acylglycerol-3P-palmn + 0.0005 1-acylglycerol-3P-pentade + 0.3553 1-acylglycerol-3P-stea + 0.0005 1-acylglycerol-3P-tetraco + 0.0005 1-acylglycerol-3P-trico + 0.0005 1-acylglycerol-3P-tridec -> 1-acylglycerol-3P-LD-PI pool  (cytosol)

10. HMR_0560
   0.002 1-acylglycerol-3P-10,13,16,19-doco + 0.002 1-acylglycerol-3P-10,13,16-docosa + 0.002 1-acylglycerol-3P-10-heptade + 0.002 1-acylglycerol-3P-11,14,17-eico + 0.002 1-acylglycerol-3P-11,14-eicosa + 0.002 1-acylglycerol-3P-11-docose + 0.002 1-acylglycerol-3P-11-eico + 0.002 1-acylglycerol-3P-12,15,18,21-tetra + 0.002 1-acylglycerol-3P-13,16,19-doco + 0.002 1-acylglycerol-3P-13,16-docosa + 0.002 1-acylglycerol-3P-13-docose + 0.002 1-acylglycerol-3P-13-eicose + 0.002 1-acylglycerol-3P-13-octade + 0.002 1-acylglycerol-3P-15-tetra + 0.003 1-acylglycerol-3P-4,7,10,13,16,19-doco + 0.002 1-acylglycerol-3P-4,7,10,13,16-docosa + 0.0068 1-acylglycerol-3P-5,8,11,14,17-eico + 0.002 1-acylglycerol-3P-5,8,11-eico + 0.002 1-acylglycerol-3P-5-tetrade + 0.002 1-acylglycerol-3P-6,9,12,15,18,21-tetra + 0.002 1-acylglycerol-3P-6,9,12,15,18-tetraco + 0.002 1-acylglycerol-3P-6,9,12,15-octa + 0.002 1-acylglycerol-3P-6,9-octa + 0.002 1-acylglycerol-3P-7,10,13,16,19-docosa + 0.002 1-acylglycerol-3P-7,10,13,16-docosa + 0.0358 1-acylglycerol-3P-7-hexade + 0.002 1-acylglycerol-3P-7-octade + 0.002 1-acylglycerol-3P-7-tetrade + 0.002 1-acylglycerol-3P-8,11,14,17-eico + 0.002 1-acylglycerol-3P-8,11-eico + 0.002 1-acylglycerol-3P-9,12,15,18,21-tetra + 0.002 1-acylglycerol-3P-9,12,15,18-tetraco + 0.002 1-acylglycerol-3P-9-eicose + 0.002 1-acylglycerol-3P-9-heptade + 0.002 1-acylglycerol-3P-9-octade + 0.002 1-acylglycerol-3P-9-tetrade + 0.0136 1-acylglycerol-3P-arach + 0.0453 1-acylglycerol-3P-cis-vac + 0.002 1-acylglycerol-3P-dihomo-gamma + 0.002 1-acylglycerol-3P-docosa + 0.002 1-acylglycerol-3P-eico + 0.002 1-acylglycerol-3P-gamma-lin + 0.002 1-acylglycerol-3P-heneico + 0.002 1-acylglycerol-3P-heptade + 0.002 1-acylglycerol-3P-hexacosa + 0.002 1-acylglycerol-3P-hexecose + 0.002 1-acylglycerol-3P-laur + 0.025 1-acylglycerol-3P-lin + 0.0075 1-acylglycerol-3P-linolen + 0.011 1-acylglycerol-3P-myrist + 0.002 1-acylglycerol-3P-nanode + 0.061 1-acylglycerol-3P-ol + 0.557 1-acylglycerol-3P-palm + 0.002 1-acylglycerol-3P-palmn + 0.002 1-acylglycerol-3P-pentade + 0.138 1-acylglycerol-3P-stea + 0.002 1-acylglycerol-3P-tetraco + 0.002 1-acylglycerol-3P-trico + 0.002 1-acylglycerol-3P-tridec -> 1-acylglycerol-3P-LD-SM pool  (cytosol)

11. HMR_0561
   0.0001 1-acylglycerol-3P-10,13,16,19-doco + 0.0001 1-acylglycerol-3P-10,13,16-docosa + 0.0001 1-acylglycerol-3P-10-heptade + 0.0001 1-acylglycerol-3P-11,14,17-eico + 0.0001 1-acylglycerol-3P-11,14-eicosa + 0.0001 1-acylglycerol-3P-11-docose + 0.0001 1-acylglycerol-3P-11-eico + 0.0001 1-acylglycerol-3P-12,15,18,21-tetra + 0.0001 1-acylglycerol-3P-13,16,19-doco + 0.0001 1-acylglycerol-3P-13,16-docosa + 0.0001 1-acylglycerol-3P-13-docose + 0.0001 1-acylglycerol-3P-13-eicose + 0.0001 1-acylglycerol-3P-13-octade + 0.0001 1-acylglycerol-3P-15-tetra + 0.0081 1-acylglycerol-3P-4,7,10,13,16,19-doco + 0.0016 1-acylglycerol-3P-4,7,10,13,16-docosa + 0.0003 1-acylglycerol-3P-5,8,11,14,17-eico + 0.0001 1-acylglycerol-3P-5,8,11-eico + 0.0001 1-acylglycerol-3P-5-tetrade + 0.0001 1-acylglycerol-3P-6,9,12,15,18,21-tetra + 0.0001 1-acylglycerol-3P-6,9,12,15,18-tetraco + 0.0025 1-acylglycerol-3P-6,9,12,15-octa + 0.0001 1-acylglycerol-3P-6,9-octa + 0.0018 1-acylglycerol-3P-7,10,13,16,19-docosa + 0.0032 1-acylglycerol-3P-7,10,13,16-docosa + 0.0229 1-acylglycerol-3P-7-hexade + 0.0001 1-acylglycerol-3P-7-octade + 0.0001 1-acylglycerol-3P-7-tetrade + 0.0001 1-acylglycerol-3P-8,11,14,17-eico + 0.0001 1-acylglycerol-3P-8,11-eico + 0.0001 1-acylglycerol-3P-9,12,15,18,21-tetra + 0.0001 1-acylglycerol-3P-9,12,15,18-tetraco + 0.0001 1-acylglycerol-3P-9-eicose + 0.0001 1-acylglycerol-3P-9-heptade + 0.0001 1-acylglycerol-3P-9-octade + 0.0001 1-acylglycerol-3P-9-tetrade + 0.0521 1-acylglycerol-3P-arach + 0.0217 1-acylglycerol-3P-cis-vac + 0.0023 1-acylglycerol-3P-dihomo-gamma + 0.0001 1-acylglycerol-3P-docosa + 0.0001 1-acylglycerol-3P-eico + 0.003 1-acylglycerol-3P-gamma-lin + 0.0001 1-acylglycerol-3P-heneico + 0.0001 1-acylglycerol-3P-heptade + 0.0001 1-acylglycerol-3P-hexacosa + 0.0001 1-acylglycerol-3P-hexecose + 0.0001 1-acylglycerol-3P-laur + 0.281 1-acylglycerol-3P-lin + 0.0119 1-acylglycerol-3P-linolen + 0.0024 1-acylglycerol-3P-myrist + 0.0001 1-acylglycerol-3P-nanode + 0.4226 1-acylglycerol-3P-ol + 0.12 1-acylglycerol-3P-palm + 0.0001 1-acylglycerol-3P-palmn + 0.0001 1-acylglycerol-3P-pentade + 0.0384 1-acylglycerol-3P-stea + 0.0001 1-acylglycerol-3P-tetraco + 0.0001 1-acylglycerol-3P-trico + 0.0001 1-acylglycerol-3P-tridec -> 1-acylglycerol-3P-bile-PC pool  (cytosol)

12. HMR_5238
   LDL remnant -> 25 2-lysolecithin pool + apoB100 + 110 CDP-diacylglycerol-LD-PI pool + 425 PC-LD pool + 30 PE-LD pool + 160 SM pool  (lysosome)

13. HMR_5247
   chylomicron remnant [lysosome] -> 2-lysolecithin pool [lysosome] + apoB48 [lysosome] + apoE [lysosome] + 2 cholesterol [lysosome] + 3 cholesterol-ester pool [lysosome] + PC-LD pool [lysosome] + PE-LD pool [lysosome] + PI pool [lysosome] + PS-LD pool [lysosome] + SM pool [cytosol] + 90 TAG-LD pool [lysosome]

14. HMR_0031
   0.19 1,2-diacylglycerol-LD-TAG pool + 0.0014 1-acyl-PE pool + 0.0024 1-radyl-2-acyl-sn-glycero-3-phosphocholine + 0.0006 2-lysolecithin pool + 0.005 cholesterol + 0.34 cholesterol-ester pool + 0.005 fatty acid-LD-TG1 pool + 0.0008 O-1-alk-1-enyl-2-acyl-sn-glycero-3-phosphoethanolamine + 0.0092 PC-LD pool + 0.0034 PE-LD pool + 0.0016 PI pool + 0.0002 PS-LD pool + 0.0004 SM pool + 0.44 TAG-LD pool -> lipid droplet  (cytosol)
   Genes: PLIN3 or PLIN2 or BSCL2 or FITM2

15. (arm)
   lipid droplet -> pmet_HMR_0032  (cytosol)
   Genes: PRKACA or PRKACB or PPP1CA or PPP1CC or PPP1CB

16. (No1)
   0.00050186 prot_P17612 [extracellular] + pmet_HMR_0032 [cytosol] -> 0.19 1,2-diacylglycerol-LD-TAG pool [cytosol] + 0.0014 1-acyl-PE pool [cytosol] + 0.0024 1-radyl-2-acyl-sn-glycero-3-phosphocholine [cytosol] + 0.0006 2-lysolecithin pool [cytosol] + 0.005 cholesterol [cytosol] + 0.34 cholesterol-ester pool [cytosol] + 0.005 fatty acid-LD-TG1 pool [cytosol] + 0.0008 O-1-alk-1-enyl-2-acyl-sn-glycero-3-phosphoethanolamine [cytosol] + 0.0092 PC-LD pool [cytosol] + 0.0034 PE-LD pool [cytosol] + 0.0016 PI pool [cytosol] + 0.0002 PS-LD pool [cytosol] + 0.0004 SM pool [cytosol] + 0.44 TAG-LD pool [cytosol]
   Genes: PRKACA

17. (No2)
   0.00050186 prot_P22694 [extracellular] + pmet_HMR_0032 [cytosol] -> 0.19 1,2-diacylglycerol-LD-TAG pool [cytosol] + 0.0014 1-acyl-PE pool [cytosol] + 0.0024 1-radyl-2-acyl-sn-glycero-3-phosphocholine [cytosol] + 0.0006 2-lysolecithin pool [cytosol] + 0.005 cholesterol [cytosol] + 0.34 cholesterol-ester pool [cytosol] + 0.005 fatty acid-LD-TG1 pool [cytosol] + 0.0008 O-1-alk-1-enyl-2-acyl-sn-glycero-3-phosphoethanolamine [cytosol] + 0.0092 PC-LD pool [cytosol] + 0.0034 PE-LD pool [cytosol] + 0.0016 PI pool [cytosol] + 0.0002 PS-LD pool [cytosol] + 0.0004 SM pool [cytosol] + 0.44 TAG-LD pool [cytosol]
   Genes: PRKACB

18. (No3)
   1.634e-06 prot_P62136 [extracellular] + pmet_HMR_0032 [cytosol] -> 0.19 1,2-diacylglycerol-LD-TAG pool [cytosol] + 0.0014 1-acyl-PE pool [cytosol] + 0.0024 1-radyl-2-acyl-sn-glycero-3-phosphocholine [cytosol] + 0.0006 2-lysolecithin pool [cytosol] + 0.005 cholesterol [cytosol] + 0.34 cholesterol-ester pool [cytosol] + 0.005 fatty acid-LD-TG1 pool [cytosol] + 0.0008 O-1-alk-1-enyl-2-acyl-sn-glycero-3-phosphoethanolamine [cytosol] + 0.0092 PC-LD pool [cytosol] + 0.0034 PE-LD pool [cytosol] + 0.0016 PI pool [cytosol] + 0.0002 PS-LD pool [cytosol] + 0.0004 SM pool [cytosol] + 0.44 TAG-LD pool [cytosol]
   Genes: PPP1CA

19. (No4)
   1.634e-06 prot_P36873 [extracellular] + pmet_HMR_0032 [cytosol] -> 0.19 1,2-diacylglycerol-LD-TAG pool [cytosol] + 0.0014 1-acyl-PE pool [cytosol] + 0.0024 1-radyl-2-acyl-sn-glycero-3-phosphocholine [cytosol] + 0.0006 2-lysolecithin pool [cytosol] + 0.005 cholesterol [cytosol] + 0.34 cholesterol-ester pool [cytosol] + 0.005 fatty acid-LD-TG1 pool [cytosol] + 0.0008 O-1-alk-1-enyl-2-acyl-sn-glycero-3-phosphoethanolamine [cytosol] + 0.0092 PC-LD pool [cytosol] + 0.0034 PE-LD pool [cytosol] + 0.0016 PI pool [cytosol] + 0.0002 PS-LD pool [cytosol] + 0.0004 SM pool [cytosol] + 0.44 TAG-LD pool [cytosol]
   Genes: PPP1CC

20. (No5)
   1.634e-06 prot_P62140 [extracellular] + pmet_HMR_0032 [cytosol] -> 0.19 1,2-diacylglycerol-LD-TAG pool [cytosol] + 0.0014 1-acyl-PE pool [cytosol] + 0.0024 1-radyl-2-acyl-sn-glycero-3-phosphocholine [cytosol] + 0.0006 2-lysolecithin pool [cytosol] + 0.005 cholesterol [cytosol] + 0.34 cholesterol-ester pool [cytosol] + 0.005 fatty acid-LD-TG1 pool [cytosol] + 0.0008 O-1-alk-1-enyl-2-acyl-sn-glycero-3-phosphoethanolamine [cytosol] + 0.0092 PC-LD pool [cytosol] + 0.0034 PE-LD pool [cytosol] + 0.0016 PI pool [cytosol] + 0.0002 PS-LD pool [cytosol] + 0.0004 SM pool [cytosol] + 0.44 TAG-LD pool [cytosol]
   Genes: PPP1CB

21. HMR_10016
   0.0778 alanine + 0.0531 arginine + 0.0373 asparagine + 0.0547 aspartate + 0.014 cysteine + 0.0778 glutamate + 0.0442 glutamine + 0.0697 glycine + 0.0205 histidine + 0.0502 isoleucine + 0.095 leucine + 0.0716 lysine + 0.023 methionine + 0.0363 phenylalanine + 0.0499 proline + 0.0679 serine + 0.0526 threonine + 0.0096 tryptophan + 0.0274 tyrosine + 0.0674 valine -> protein pool  (cytosol)

22. HMR_10018
   0.41 choline + CTP + 0.38 ethanolamine + 0.1 inositol + 0.11 serine + phosphatidate -> CMP + PPi + phosphatidyl pool  (cytosol)

23. HMR_10020
   0.004256 (S)-dihydroorotate + 0.001372 2,3-bisphospho-D-glycerate + 0.002171 3-phospho-D-glycerate + 0.002548 3-phosphoserine + 0.000168 acetyl-CoA + 0.003295 ADP + 0.004615 AKG + 0.040409 alanine + 0.000243 AMP + 0.001476 arginine + 0.001245 asparagine + 0.086401 aspartate + 0.027057 ATP + 0.003381 citrate + 0.023369 CoA + 0.005194 CTP + 0.000486 cysteine + 0.000214 dCMP + 0.009415 DHAP + 0.008772 fructose-1,6-bisphosphate + 0.000562 fructose-6-phosphate + 0.002808 fumarate + 0.000816 GAP + 0.000174 GDP + 0.003908 glucose-6-phosphate + 0.36912 glutamate + 0.099753 glutamine + 0.021499 glycine + 0.000104 GMP + 0.017868 GSH + 0.000104 GSSG + 0.00392 GTP + 0.002374 histidine + 0.000185 isocitrate + 0.010185 isoleucine + 0.010185 leucine + 0.00293 lysine + 0.008043 malate + 0.0037 methionine + 0.002907 NAD+ + 0.000434 NADH + 0.000162 NADP+ + 0.000376 NADPH + 0.004864 phenylalanine + 0.010237 phenylpyruvate + 0.007133 proline + 0.034017 pyruvate + 0.000162 ribose-5-phosphate + 0.028134 serine + 0.038748 threonine + 0.001042 tryptophan + 0.005431 tyrosine + 0.00077 UDP + 0.00883 UDP-glucose + 0.000567 UDP-glucuronate + 0.051926 UDP-N-acetylglucosamine + 0.010208 UTP + 0.008761 valine -> metabolite pool  (cytosol)

24. HMR_0556
   0.0005 1-acylglycerol-3P-10,13,16,19-doco + 0.0005 1-acylglycerol-3P-10,13,16-docosa + 0.0005 1-acylglycerol-3P-10-heptade + 0.0005 1-acylglycerol-3P-11,14,17-eico + 0.0005 1-acylglycerol-3P-11,14-eicosa + 0.0005 1-acylglycerol-3P-11-docose + 0.0005 1-acylglycerol-3P-11-eico + 0.0005 1-acylglycerol-3P-12,15,18,21-tetra + 0.0005 1-acylglycerol-3P-13,16,19-doco + 0.0005 1-acylglycerol-3P-13,16-docosa + 0.0005 1-acylglycerol-3P-13-docose + 0.0005 1-acylglycerol-3P-13-eicose + 0.0005 1-acylglycerol-3P-13-octade + 0.0005 1-acylglycerol-3P-15-tetra + 0.0252 1-acylglycerol-3P-4,7,10,13,16,19-doco + 0.0039 1-acylglycerol-3P-4,7,10,13,16-docosa + 0.0109 1-acylglycerol-3P-5,8,11,14,17-eico + 0.0005 1-acylglycerol-3P-5,8,11-eico + 0.0005 1-acylglycerol-3P-5-tetrade + 0.0005 1-acylglycerol-3P-6,9,12,15,18,21-tetra + 0.0005 1-acylglycerol-3P-6,9,12,15,18-tetraco + 0.0026 1-acylglycerol-3P-6,9,12,15-octa + 0.0005 1-acylglycerol-3P-6,9-octa + 0.0056 1-acylglycerol-3P-7,10,13,16,19-docosa + 0.0011 1-acylglycerol-3P-7,10,13,16-docosa + 0.0105 1-acylglycerol-3P-7-hexade + 0.0005 1-acylglycerol-3P-7-octade + 0.0005 1-acylglycerol-3P-7-tetrade + 0.0178 1-acylglycerol-3P-8,11,14,17-eico + 0.0005 1-acylglycerol-3P-8,11-eico + 0.0005 1-acylglycerol-3P-9,12,15,18,21-tetra + 0.0005 1-acylglycerol-3P-9,12,15,18-tetraco + 0.0005 1-acylglycerol-3P-9-eicose + 0.0005 1-acylglycerol-3P-9-heptade + 0.0005 1-acylglycerol-3P-9-octade + 0.0005 1-acylglycerol-3P-9-tetrade + 0.0709 1-acylglycerol-3P-arach + 0.0271 1-acylglycerol-3P-cis-vac + 0.0228 1-acylglycerol-3P-dihomo-gamma + 0.0005 1-acylglycerol-3P-docosa + 0.0005 1-acylglycerol-3P-eico + 0.0036 1-acylglycerol-3P-gamma-lin + 0.0005 1-acylglycerol-3P-heneico + 0.0005 1-acylglycerol-3P-heptade + 0.0005 1-acylglycerol-3P-hexacosa + 0.0005 1-acylglycerol-3P-hexecose + 0.0005 1-acylglycerol-3P-laur + 0.2479 1-acylglycerol-3P-lin + 0.0047 1-acylglycerol-3P-linolen + 0.0054 1-acylglycerol-3P-myrist + 0.0005 1-acylglycerol-3P-nanode + 0.1143 1-acylglycerol-3P-ol + 0.2781 1-acylglycerol-3P-palm + 0.0005 1-acylglycerol-3P-palmn + 0.0005 1-acylglycerol-3P-pentade + 0.1271 1-acylglycerol-3P-stea + 0.0005 1-acylglycerol-3P-tetraco + 0.0005 1-acylglycerol-3P-trico + 0.0005 1-acylglycerol-3P-tridec -> 1-acylglycerol-3P-LD-PC pool  (cytosol)

25. HMR_0686
   fatty acid-LD-TG2 pool -> 0.0001 (10Z)-heptadecenoic acid + 0.0001 (11Z,14Z)-eicosadienoic acid + 0.0001 (11Z,14Z,17Z)-eicosatrienoic acid + 0.0001 (13Z)-eicosenoic acid + 0.0001 (13Z)-octadecenoic acid + 0.0001 (13Z,16Z)-docosadienoic acid + 0.0016 (4Z,7Z,10Z,13Z,16Z)-DPA + 0.0001 (6Z,9Z)-octadecadienoic acid + 0.0001 (6Z,9Z,12Z,15Z,18Z)-TPA + 0.0001 (6Z,9Z,12Z,15Z,18Z,21Z)-THA + 0.0001 (7Z)-octadecenoic acid + 0.0001 (7Z)-tetradecenoic acid + 0.0001 (9E)-tetradecenoic acid + 0.0001 (9Z,12Z,15Z,18Z)-TTA + 0.0001 (9Z,12Z,15Z,18Z,21Z)-TPA + 0.0001 10,13,16,19-docosatetraenoic acid + 0.0001 10,13,16-docosatriynoic acid + 0.0001 12,15,18,21-tetracosatetraenoic acid + 0.0001 13,16,19-docosatrienoic acid + 0.0001 7-palmitoleic acid + 0.0001 8,11-eicosadienoic acid + 0.0001 9-eicosenoic acid + 0.0001 9-heptadecylenic acid + 0.0032 adrenic acid + 0.0521 arachidonate + 0.0001 behenic acid + 0.0001 cerotic acid + 0.0001 cis-cetoleic acid + 0.0001 cis-erucic acid + 0.0001 cis-gondoic acid + 0.0217 cis-vaccenic acid + 0.0081 DHA + 0.0023 dihomo-gamma-linolenate + 0.0018 DPA + 0.0001 eicosanoate + 0.0001 elaidate + 0.0003 EPA + 0.003 gamma-linolenate + 0.0001 henicosanoic acid + 0.0001 lauric acid + 0.0001 lignocerate + 0.281 linoleate + 0.0119 linolenate + 0.0001 margaric acid + 0.0001 mead acid + 0.0024 myristic acid + 0.0001 nervonic acid + 0.0001 nonadecylic acid + 0.4226 oleate + 0.0001 omega-3-arachidonic acid + 0.12 palmitate + 0.0229 palmitolate + 0.0001 pentadecylic acid + 0.0001 physeteric acid + 0.0384 stearate + 0.0025 stearidonic acid + 0.0001 tricosanoic acid + 0.0001 tridecylic acid + 0.0001 ximenic acid  (cytosol)

26. HMR_10019
   H2O + 3 palmitate + sn-glycerol-3-phosphate + 0.27 stearate -> Pi + fatty acid pool  (cytosol)

27. (arm)
   1-acylglycerol-VLDL pool + H2O -> pmet_HMR_0010  (cytosol)
   Genes: MGLL or ABHD12 or ABHD6

28. (No1)
   0.00024582 prot_Q99685 [extracellular] + pmet_HMR_0010 [cytosol] -> fatty acid-LD-TG1 pool [cytosol] + glycerol [cytosol]
   Genes: MGLL

29. (No2)
   0.00024582 prot_Q8N2K0 [extracellular] + pmet_HMR_0010 [cytosol] -> fatty acid-LD-TG1 pool [cytosol] + glycerol [cytosol]
   Genes: ABHD12

30. (No3)
   0.00024582 prot_Q9BV23 [extracellular] + pmet_HMR_0010 [cytosol] -> fatty acid-LD-TG1 pool [cytosol] + glycerol [cytosol]
   Genes: ABHD6

Subsystem: Pool reactions